One subsystem of Lactobacillus plantarum WHE 92 (Tjmoutinho/Lactobacillus), a genome-scale metabolic model of Lactiplantibacillus plantarum WHE 92: 8 reactions and 5 genes.
The model file names no subsystems; reactions are grouped by the subsystem or pathway that their identifiers have in BiGG, VMH, KEGG or MetaCyc, so a group may be only a fragment of its pathway.

1. Acetyl-L,L-diaminopimelate aminotransferase, EC 2.6.1.-
   2-Oxoglutarate + N-acetyl-LL-2,6-diaminopimelate <=> L-Glutamate + L-2-Acetamido-6-oxopimelate  (cytosol)
   Genes: 1390373_._4_._peg_._2905

2. Acetyl-CoA:L-2,3,4,5-tetrahydrodipicolinate N2-acetyltransferase, EC 2.3.1.89
   H2O + Acetyl-CoA + tetrahydrodipicolinate <=> CoA + L-2-Acetamido-6-oxopimelate  (cytosol)
   Genes: 1390373_._4_._peg_._1833

3. N6-Acetyl-LL-2,6-diaminoheptanedioate amidohydrolase, EC 3.5.1.47
   H2O + N-acetyl-LL-2,6-diaminopimelate <=> Acetate + LL-2,6-Diaminopimelate  (cytosol)
   Genes: 1390373_._4_._peg_._1832

4. LL-2,6-Diaminoheptanedioate 2-epimerase, EC 5.1.1.7
   LL-2,6-Diaminopimelate <=> meso-2,6-Diaminopimelate  (cytosol)
   Genes: 1390373_._4_._peg_._143

5. meso-2,6-diaminoheptanedioate carboxy-lyase (L-lysine-forming), EC 4.1.1.20
   H+ + meso-2,6-Diaminopimelate <=> CO2 + L-Lysine  (cytosol)
   Genes: 1390373_._4_._peg_._420

6. UDP-N-acetylmuramoyl-L-alanyl-D-glutamate:(L)-meso-2,6-diaminoheptanedioate gamma-ligase (ADP-forming), EC 6.3.2.13
   ATP + meso-2,6-Diaminopimelate + UDP-N-acetylmuramoyl-L-alanyl-D-glutamate => ADP + Phosphate + H+ + UDP-N-acetylmuramoyl-L-alanyl-D-gamma-glutamyl-meso-2-6-diaminopimelate  (cytosol)

7. UDP-N-acetylmuramoyl-L-alanyl-D-glutamyl-meso-2,6-diaminoheptanedioate:D-alanyl-D-alanine ligase(ADP-forming), EC 6.3.2.10, 6.3.2.15
   ATP + Ala-Ala + UDP-N-acetylmuramoyl-L-alanyl-D-gamma-glutamyl-meso-2-6-diaminopimelate => ADP + Phosphate + H+ + UDP-N-acetylmuramoyl-L-alanyl-D-glutamyl-6-carboxy-L-lysyl-D-alanyl- D-alanine  (cytosol)

8. rxn03012, EC 3.5.99.-
   L-2-Amino-6-oxopimelate => H2O + H+ + tetrahydrodipicolinate  (cytosol)

Genes: 1390373_._4_._peg_._2905, 1390373_._4_._peg_._1833, 1390373_._4_._peg_._143, 1390373_._4_._peg_._1832, 1390373_._4_._peg_._420

Subsystem: Lysine biosynthesis